One subsystem of Treg_SpecificModel_matlab (HelikarLab/COMO), a genome-scale metabolic model of Homo sapiens: 1790 reactions and 2 genes (part 1 of 2).

reaction | equation | compartment | EC | gene rule | PMID
Alkaline Ceramidase 2 (Acer2) Or Alkaline Ceramidase 3 (Acer3) | N-Acylsphingosine + H2O => R Total + Sphingosine | Golgi | - | ACER2 or ACER3 | -
biomass_maintenance | 0.50563 L-Alanine + 0.35926 L-Arginine + 0.27942 L-Asparagine + 0.35261 L-Aspartate + 20.7045 ATP + 0.020401 Cholesterol + 0.011658 Cardiolipin + 0.039036 Cytidine-5'-Triphosphate + 0.046571 L-Cysteine + 0.27519 D-Glucose 6-Phosphate + 0.326 L-Glutamine + 0.38587 L-Glutamate + 0.53889 Glycine + 0.036117 GTP + 20.6508 H2O + 0.12641 L-Histidine + 0.28608 L-Isoleucine + 0.54554 L-Leucine + 0.59211 L-Lysine + 0.15302 L-Methionine + 0.023315 1-Phosphatidyl-1D-Myo-Inositol + 0.15446 Phosphatidylcholine + 0.055374 Phosphatidylethanolamine + 0.002914 Phosphatidylglycerol + 0.25947 L-Phenylalanine + 0.41248 L-Proline + 0.005829 Phosphatidylserine + 0.39253 L-Serine + 0.017486 Sphingomyelin + 0.31269 L-Threonine + 0.013306 L-Tryptophan + 0.15967 L-Tyrosine + 0.053446 Uridine-5'-TrIphosphate + 0.35261 L-Valine => 20.6508 ADP + 20.6508 H+ + 20.6508 Orthophosphate | cytoplasm | - | - | -
biomass_maintenance_noTrTr | 20.7045 ATP + 0.020401 Cholesterol + 0.011658 Cardiolipin + 0.27519 D-Glucose 6-Phosphate + 20.6508 H2O + 0.023315 1-Phosphatidyl-1D-Myo-Inositol + 0.15446 Phosphatidylcholine + 0.055374 Phosphatidylethanolamine + 0.002914 Phosphatidylglycerol + 0.005829 Phosphatidylserine + 0.017486 Sphingomyelin => 20.6508 ADP + 20.6508 H+ + 20.6508 Orthophosphate | cytoplasm | - | - | -
biomass_reaction_R3D | 0.50563 L-Alanine [cytoplasm] + 0.35926 L-Arginine [cytoplasm] + 0.27942 L-Asparagine [cytoplasm] + 0.35261 L-Aspartate [cytoplasm] + 20.7045 ATP [cytoplasm] + 0.020401 Cholesterol [cytoplasm] + 0.011658 Cardiolipin [cytoplasm] + 0.039036 Cytidine-5'-Triphosphate [cytoplasm] + 0.046571 L-Cysteine [cytoplasm] + 0.013183 Deoxyadenosine Triphosphate [nucleus] + 0.009442 Deoxycytidine-5'-Triphosphate [nucleus] + 0.009898 Deoxyguanosine-5'-Triphosphate [nucleus] + 0.013091 Deoxythymidine-5'-Triphosphate [nucleus] + 0.27519 D-Glucose 6-Phosphate [cytoplasm] + 0.326 L-Glutamine [cytoplasm] + 0.38587 L-Glutamate [cytoplasm] + 0.53889 Glycine [cytoplasm] + 0.036117 GTP [cytoplasm] + 20.6508 H2O [cytoplasm] + 0.12641 L-Histidine [cytoplasm] + 0.28608 L-Isoleucine [cytoplasm] + 0.54554 L-Leucine [cytoplasm] + 0.59211 L-Lysine [cytoplasm] + 0.15302 L-Methionine [cytoplasm] + 0.023315 1-Phosphatidyl-1D-Myo-Inositol [cytoplasm] + 0.15446 Phosphatidylcholine [cytoplasm] + 0.055374 Phosphatidylethanolamine [cytoplasm] + 0.002914 Phosphatidylglycerol [cytoplasm] + 0.25947 L-Phenylalanine [cytoplasm] + 0.41248 L-Proline [cytoplasm] + 0.005829 Phosphatidylserine [cytoplasm] + 0.39253 L-Serine [cytoplasm] + 0.017486 Sphingomyelin [cytoplasm] + 0.31269 L-Threonine [cytoplasm] + 0.013306 L-Tryptophan [cytoplasm] + 0.15967 L-Tyrosine [cytoplasm] + 0.053446 Uridine-5'-TrIphosphate [cytoplasm] + 0.35261 L-Valine [cytoplasm] => 20.6508 ADP [cytoplasm] + 20.6508 H+ [cytoplasm] + 20.6508 Orthophosphate [cytoplasm] | several | - | - | -
DM_atp_c_ | ATP + H2O => ADP + H+ + Orthophosphate | cytoplasm | - | - | -
Transport of Myo-Inositol 1-Phosphate, Proton Symport | H+ [extracellular] + 1D-Myo-Inositol 1-Phosphate [extracellular] <=> H+ [cytoplasm] + 1D-Myo-Inositol 1-Phosphate [cytoplasm] | several | - | - | -
Boundary reactions, cytoplasm, leaves the system: 12-Dehydrocholic acid; 12-Oxodeoxycholic acid; 12oxo-3alpha,7alpha-Dihydroxy-5beta-cholan-24-oic acid; 3-Dehydrochenodeoxychollyc acid; 7oxo-3alpha-hydroxy-5beta-cholan-24-oic acid; 3-Dehydrocholic acid; 3oxo-7alpha,12alpha-Dihydroxy-5beta-cholan-24-oic acid; 3-dehydro-Deoxycholate; 3-dehydro-Lithocholate; 4-Aminobutanoate; 4-S-Glutathionyl-5,6-Dihydroxyindoline; 5-S-Cysteinyldopamine; 6-Hydroxydopamine-Quinone; 7-Dehydrochenodeoxycholic acid; 7oxo-3alpha-hydroxy-5beta-cholan-24-oic acid; 7-Dehydrocholic acid; 7-Oxodeoxycholic acid; 7oxo-3alpha,12alpha-Dihydroxy-5beta-cholan-24-oic acid; Acetylcholine; Adenosine-5'-Diphosphate-D-Ribose 2-Phosphate; Adrenaline; 2-Oxoglutarate; Anthranilate; L-Ascorbate; Alpha-Tocotrienol; Band Membrane Protein (Methylated, Universal, Erythrocyte -> 2.1,3,4.1); Beta-Tocopherol; N-Acetylmethionine; Cholic acid-24glucuronide, CA-24G; Cholic acid 3-sulfate; Chenodeoxycholic acid-24glucuronide, CDCA-24G; Chenodeoxycholic acid-3glucuronide, CDCA-3G; 5-S-Cysteinyldopa; 5,6-Indolequinone-2-Carboxylate; Dopaminochrome; 5-S-Glutathionyl-Dopamine; 5-S-Glutathionyl-L-Dopa; Coprostanol; Deoxycholic acid-24glucuronide, CDA-24G; Deoxycholic acid-3glucuronide, CDA-3G; Deoxycholic acid 3-sulfate; Dopamine; Folate; Formate; D-Galactosamine; Glycocholic acid 3-sulfate; Glycochenodeoxycholic acid 3-sulfate; Glycodeoxycholic acid 3-sulfate; Glycoursodeoxycholic acid 3-sulfate; Hyocholic acid-24glucuronide, HCA-24G; Hyocholic acid-6glucuronide, HCA-6G; Hyodeoxycholic acid-24glucuronide, HDCA-24G; Hyodeoxycholic acid-6glucuronide, HDCA-6G; 2-Hydroxyhexadecanal; Histamine; Hyocholic acid; gamma-Muricholate; Isochenodeoxycholic acid; 3beta,7alpha-Dihydroxy-5beta-cholanic acid; Indole-5,6-Quinone; Isochenodeoxycholic acid; 3beta,7alpha,12alpha-Trihydroxy-5beta-cholanic acid; Potassium; 2-Keto-3-Deoxy-D-Glycero-D-Galactononic Acid; Kynurenic Acid; Lithocholic acid-24glucuronide, CDCA-24G; Lithocholic acid-3glucuronide, CDCA-3G; Lithocholic acid 3-sulfate; L-Cystine; L-Kynurenine; Melanin; 1D-Myo-Inositol 1,3,4,5-Tetrakisphosphate; 1D-Myo-Inositol 1,3,4-Trisphosphate; 1D-Myo-Inositol 1,4,5-Trisphosphate; (1R,2R,3R,4R,5R,6S)-2,3,5,6-Tetrahydroxy-4-(Phosphonatooxy)Cyclohexyl Phosphate; Menaquinone-10; Menaquinone-11; Menaquinone-7; Menaquinone-8; Menaquinone-9; Myelin Sheath; Sodium; Nicotinamide; Nitrite; Norepinephrine; Phosphatidylcholine; Phosphocreatine; Phosphatidylethanolamine; Phytosphingosine-1-Phosphate; (R)-Pantothenate; Spermine; Serotonin; Taurine; Taurocholic acid 3-sulfate; Taurochenodeoxycholic acid 3-sulfate; Taurodeoxycholic acid 3-sulfate; Taurohyocholic acid; N-(3alpha,6alpha,7alpha-Trihydroxy-5beta-cholan-24-oyl)taurine; Tachysterol 3; Tauroursodeoxycholic acid 3-sulfate; Tyramine; Ursocholic acid; 3alpha,7beta,12alpha-Trihydroxy-5beta-cholan-24-oic acid; 3alpha,7beta,12alpha-Trihydroxy-5beta-cholanic acid; 7beta-Hydroxyisocholic acid; 7-Epicholic acid; Ursodeoxycholic acid 3-sulfate; (+)-Gama-Tocopherol.
Boundary reactions, nucleus, leaves the system: 13-Cis-Oxo-Retinoic Acid; 13-Cis-Retinoate; 15S-Hydroperoxyeicosatetraenoate; Calcitriol; 4-Aminobutanoate; Biotin; Deoxyadenosine Triphosphate; Deoxycytidine-5'-Triphosphate; Deoxyguanosine-5'-Triphosphate; Deoxythymidine-5'-Triphosphate; Gda1 Hs; Ganglioside Gm1; 4 Hydroxy Retinoic Acid; Iinosine-5'-Triphosphate; 4-Oxo-13-Cis-Retinoate; 1-Phosphatidyl-1D-Myo-Inositol 3,5-Bisphosphate; All-Trans-Retinoate; (2S,3R)-2-Azaniumyl-3-Hydroxyoctadecyl Phosphate; Sphingosine 1-Phosphate.
Boundary reactions, endoplasmic_reticulum, leaves the system: 15S-Hydroperoxyeicosatetraenoate; 5(S)-Hydroperoxyeicosatetraenoic Acid; Deacylated-(Phosphoethanolaminyl-Dimannosyl),(Phosphoethanolaminyl)-Mannosyl-Glucosaminyl-Acylphosphatidylinositol; Deacylated-Glycophosphatidylinositol (Gpi)-Anchored Protein; Ethanolamine Phosphate; Glycophosphatidylinositol (Gpi) Signal Sequence (C-Terminal Peptide); M3Gacpail Prot Heparan Sulfate; ({[(mannosyl),(phosphoethanolaminyl)]-dimannosyl},{phosphoethanolaminyl})-mannosyl-glucosaminyl-acylphosphatidylinositol-Protein (M4B); Sodium; Phosphatidylethanolamine; Palmitoyl Coenzyme A (N-C16:0 Coenzyme A).
Boundary reactions, peroxisome, leaves the system: 15S-Hydroperoxyeicosatetraenoate; Sodium.
Boundary reactions, mitochondrion, leaves the system: 1-Alpha,24R,25-Trihydroxyvitamin D2; Trans-4-Hydroxy-L-Proline; Biotin; Cob(Ii)Alamin; Deoxyadenosine Triphosphate; Deoxycytidine-5'-Triphosphate; Deoxyguanosine-5'-Triphosphate; Deoxythymidine-5'-Triphosphate; Gd3; Thiamin.
Boundary reactions, lysosome, leaves the system: Protein Asparagine; Gd3; Protein-Linked Serine Residue (Glycosaminoglycan Attachment Site); Protein-Linked Serine Or Threonine Residue (O-Glycosylation Site).
Boundary reactions, Golgi, leaves the system: Core 5; Core 7; Core 8; Disialyl-T Antigen; Gd3; GlcNac-Alpha-1,4-Core 2; Potassium; ((N-Acetyl-D-Glucosaminyl)5-(Alpha-D-Mannosyl)2-Beta-D-Mannosyl-Diacetylchitobiosyl)-L-Asparagine (Protein); Sodium; Sialyl-Tn Antigen; T-Antigen (Core 1).
Boundary reactions, extracellular, leaves the system: 10-Formyltetrahydrofolate; 10-Formyltetrahydrofolate-[Glu](5); 10-Formyltetrahydrofolate-[Glu](6); 10-Formyltetrahydrofolate-[Glu](7); Fatty Acid 11-Cis-Retinol; 11-Deoxycortisol; 11-Deoxycorticosterone; 1,2-Diacyl-Sn-Glycerol (Didodecanoyl, N-C12:0); 12-Dehydrocholic acid; 12-Oxodeoxycholic acid; 12oxo-3alpha,7alpha-Dihydroxy-5beta-cholan-24-oic acid; 12 Hydroxy Arachidonic Acid; 12-Hydroperoxyeicosa-5,8,10,14-tetraenoate; 12-HT or M-VI, 12-hydroxy tacrolimus; (R)-Propane-1,2-Diol; 13-Cis-Retinoate; 13-Cis-Retinoyl Glucuronide; 13,31-O-Didesmethyl-tacrolimus; Trimethylenediaminium; 13-O-desmethyl tacrolimus, 13-DMT or M-I; 1,4-Dihydroxy-midazolam; 13,15-O-didesmethyl tacrolimus; 15, 31-O-Didesmethyl-tacrolimus; 15-DMT or M-III, 15-O-desmethyl tacrolimus; 15S-Hydroperoxyeicosatetraenoate; 15-Keto-Prostaglandin F2A; 17Alpha-Hydroxypregnenolone; 17Alpha-Hydroxyprogesterone; 18 Hydroxy Arachidonic Acid; 1-Alpha,25-Dihydroxyvitamin D2; Calcitriol; 1 Acyl Phosphoglycerol; 1-hydroxy S-ibuprofen; 1-hydroxy S-ibuprofen-glucuronide; 1'-OH-midazolam-glucuronide; 1-Methylnicotinamide; 1'-OH-midazolam; 21-Hydroxypregnenolone; 2,3-Cyclic Uridine-5'-Monophosphate; 24R,25-Dihyoxyvitamin D2; (24R)-24,25-Dihydroxycalciol; 2-Hydroxy-4-Nitrophenolate; 25-Hydroxyvitamin D2; Calcidiol; 2-Hydroxy-3-Methyl-Valerate; 2-hydroxy-atorvastatin-acid / ortho-hydroxy-atorvastatin acid; 2-hydroxy-atorvastatin-acyl-glucuronide; 2-hydroxy-atorvastatin-lactone / ortho-hydroxy-atorvastatin lactone; 2-hydroxy-atorvastatin-lactone-glucuronide; 2-Hydroxybutyrate; 2-hydroxy-R-ibuprofen; 2-hydroxy-S-ibuprofen; 2-hydroxy S-ibuprofen-glucuronide; 2-Hydroxy-Isovalerate; 2-Hydroxyphenylacetate; 2-Methyl-3-Hydroxy-Butyrate; 2-Methyl-3-Hydroxy-Valerate; 2-Methylcitrate; 2-Oxobutanoate; 2-Oxoadipate; 2-Phospho-D-Glycerate; 31-DMT or M-II, 31-O-desmethyl tacrolimus; 3,4-Dihydroxymandelate; 3,4-Dihydroxyphenylethyleneglycol; 3,4-Dihydroxyphenylethanol; (3,4-Dihydroxyphenyl)Acetate; L-Dopa; 3-(4-Hydroxyphenyl)Lactate; 3-(4-Hydroxyphenyl)Pyruvate; 3,5-Cyclic Guanosine Monophosphate; 3'-alpha,5'beta-dihydroxy-pravastatin / 3'-alpha5'beta6'beta-trihydroxy pravastatin; 3,5-Diiodo-L-Tyrosine; 3',5'-dihydrodiol-simvastatin-lactone form; (S)-3-Aminoisobutyric Acid; D-3-Amino-Isobutanoate; 3-Hydroxy Butyryl Carnitine; 3-Hydroxydodecanoylcarnitine; 3-Hydroxydecanoylcarnitine; 3-Dehydrochenodeoxychollyc acid; 7oxo-3alpha-hydroxy-5beta-cholan-24-oic acid; 3-Dehydrocholic acid; 3oxo-7alpha,12alpha-Dihydroxy-5beta-cholan-24-oic acid; 3-dehydro-Deoxycholate; 3-dehydro-Lithocholate; 3-Hydroxy-3-Methyl-Glutarate; 3-Hydroxy-Adipate; 3-Hydroxyanthranilate; 3-Hydroxyhexadecenoylcarnitine; 3-Hydroxyhexadecanoylcarnitine; 3-hydroxy R-ibuprofen; 3-hydroxy S-ibuprofen; 3-hydroxy S-ibuprofen-glucuronide; 3-Hydroxyisovaleric Acid; 3''-hydroxy-lovastatin acid form; 3-Hydroxy-2-Methylpropanoate; 3-Hydroxypropionate; 3-(3-Hydroxy-Phenyl)Propionate; 3-(3-Hydroxy-Phenyl)Propionate Hydroxy Derivative Glucuronide; 3'-S-hydroxy-pravastatin; 3'-S-hydroxy-pravastatin-tetranor; 3'-hydroxy-simvastatin-acid form; 3-alpha-iso-pravastatin; 3-Iodo-L-Tyrosine; 3-Hydroxy-Isovaleryl Carnitine; 3-Methyl-Glutaconate; 3-Methyl-Glutarate; 3-Methylhistidine; 3-Methylimidazoleacetic Acid; 3-Methyl-2-Oxobutanoate; 3-Methyl-2-Oxopentanoate; 3-Methoxy-4-Hydroxymandelate; 3-Methoxytyramine; 3-Methyl-Thio-Propionate; 3-Hydroxyoctadecadienoylcarnitine; 3-Hydroxyoctadecanoyl Carnitine; 3-Hydroxy-Octadecenoyl Carnitine; 3-hydroxy-acetaminophen; 3-Hydroxy-Glutarate; 3-Hydroxy-Sebacic Acid; 3-Hydoxy-Suberic Acid; 3-Phospho-D-Glycerate; 3-Hydroxy-Tetradecanoyl Carnitine; 3-Hydroxy Tetradecenoyl-7-Carnitine; 3-Hydroxy Trans7,10-Hexadecadienoyl Carnitine; 3-Hydroxy Trans5,8Tetradecadienoyl Carnitine; 3-Ureidoisobutyrate; 3-Uridine-5'-Monophosphate; 4-Acetamidobutanoate; 4-Aminobutanoate; 4-Aminobutanal; 4-beta-OH-gliclazide; 4-S-Glutathionyl-5,6-Dihydroxyindoline; 4-hydroxy-atorvastatin-acid / para-hydroxy-atorvastatin acid; 4-hydroxy-atorvastatin-lactone / para-hydroxy-atorvastatin lactone; 4-Hydroxybenzoate; 4-Hydroxy Debrisoquine; 4-OH-midazolam-glucuronide; 4-Hydroxyphenylacetate; Trans-4-Hydroxy-L-Proline; 4-Methyl-2-Oxopentanoate; 4-Methylpentanal; 4-Hydroxy Tolbutamide; 4-Nitrophenolate; 4-Nitrophenyl Sulfate; 4-Hydroxy-Butyrate; 4-OH-midazolam; 4-Pyridoxate; 4-(Trimethylammonio)Butanoate; 3-keto-5,6,-dihydroxy-pravastatin; 5,6-Dihydrothymine; 5,6-Dihydrouracil; 5,6-epoxy-3-alpha-iso-pravastatin; 5-Amino-2-Oxopentanoic Acid; 17Beta-Hydroxy-5Alpha-Androstan-3-One.
Boundary reactions, extracellular, leaves the system: 5Alpha-Dihydrotestosterone Glucuronide; 5Alpha-Dihydrotestosterone Sulfate; 5-Amino-4-Oxopentanoate; 5-S-Cysteinyldopamine; Pentaglutamyl Folate (Dhf); 5,8,11,14,17-Eicosapentenoic Acid; 5-Formyltetrahydrofolate; 5-Guanidino-2-Oxopentanoic Acid; 5-Hydroxy Omeprazole; 5-Hydroxyindoleacetate; 5(S)-Hydroperoxyeicosatetraenoic Acid; 5-Hydroxy-L-Tryptophan; 5-Methylthioadenosine; 5-Methyltetrahydrofolate; 5-hydroxy-fluvastatin; 5-hydroxy-fluvastatin-glucuronide; 5-Hydroxyhexanoic Acid; 5-Oxoprolinate; Pentaglutamyl Folate (Thf); 6-alpha-OH-gliclazide; 6-beta-OH-gliclazide; 6-beta-OH-gliclazide-glucuronide; 6'-beta-carboxy-simvastatin-acid form; Hexaglutamyl Folate (Dhf); 6-epipravastatin; 6'-beta-hydroxy-lovastatin lactone form; 6'-beta-hydroxy-methyl-simvastatin-acid form; 6-Hydroxymelatonin; 6'-beta-hydroxy simvastatin acid; 6-Beta-Hydroxy Testosterone; 6'-exomethylene-lovastatin-acid form; 6'-exomethylene-lovastatin lactone form; 6-hydroxy-fluvastatin; 6-hydroxy-fluvastatin-glucuronide; Hexaglutamyl Folate (Thf); 7-alpha-OH-gliclazide; 7-beta-OH-gliclazide; 7-beta-OH-gliclazide-glucuronide; 7-Dehydrochenodeoxycholic acid; 7oxo-3alpha-hydroxy-5beta-cholan-24-oic acid; 7-Dehydrocholic acid; 7-Oxodeoxycholic acid; 7oxo-3alpha,12alpha-Dihydroxy-5beta-cholan-24-oic acid; Cholesta-5,7-Dien-3Beta-Ol; Heptaglutamyl Folate (Dhf); 7-hydroxy-3-alpha-iso-pravastatin; 7-Ketolithocholate; 7-Hydroxy-Octanoate; Heptaglutamyl Folate (Thf); Fatty Acid 9-Cis-Retinol; Ammonioacetone; L-Arabinitol; D-Arabitol; Acetate; Acetoacetate; Acetaldehyde; Acetone; N-Acetyl-D-Galactosamine; Type Iiia Glycolipid; Type Iiiab; N-Acetyl-D-Glucosamine; N-Acetyl-L-Glutamate; Acetyl-Glycine; Acetylcholine; Acetylhomoserine; Acetyl Isoleucine (Chemspider Id: 9964364); N-Acetylleucine; Acetyl-L-Lysine; N-Acetyl-D-Mannosamine; acetaminophen/paracetamol; Acetaminophen glucuronide; acetaminophen-glutathione-conjugate; Sialyl-(1,3)-Sialyl-(2,6)-Galactosylgloboside; Salyl-(2,3)-Sialyl-(2,6)-Galactosylgloboside; 3',8'-LD1; Disialyl-Galactosylgloboside; N-Acetylneuraminate; Vi3Neuac-Nlc6Cer; N(2)-Acetyl-L-Ornithine; O-Acetylcarnitine; Acetyl-Threonine; N-Acetyl-Tyrosine; Adenine; Adenosine; Adenosine Diphosphate; Adipic Acid; Adenosine-5'-Diphosphate-D-Mannose; 2-Hydroxyadipic Acid; Adenosine-5'-Diphosphate-D-Ribose 2-Phosphate; Adenosine-5'-Diphosphate-Ribose; Adrenic Acid; Adrenaline; Aflatoxin B1; Agmatine; 3Alpha-Hydroxy-5Beta-Androstan-17-One; 3Alpha-Hydroxy-5Beta-Androstan-17-One 3-Glucosiduronic Acid; S-Adenosyl-L-Homocysteine; 7,8-Dihydroneopterin 3-Triphosphate; 5-Amino-1-(5-Phospho-D-Ribosyl)Imidazole-4-Carboxamide; 1-Alkyl 2-Lysoglycerol 3-Phosphocholine; 2-Oxoglutarate; D-Alanyl-D-Alanine; Alanyl-Arginyl-Cysteine; Alanyl-Arginyl-Glycine; Alanyl-Asparaginyl-Leucine; Alanyl-Glycyl-Lysine; Alanyl-Histidyl-Alanine; Alanyl-Lysine-Threonine; Aldosterone; allopurinol; Allantoin; AM19 (cyclosporine); AM1A4N (cyclosporine); AM1Ac (cyclosporine); AM1A (cyclosporine); AM1AL (cyclosporine); AM1c4N9 (cyclosporine); AM1c9 (cyclosporine); AM1c (cyclosporine); AM1c-glucuronide (cyclosporine); AM1 (cyclosporine); AM4N9 (cyclosporine); AM4N (cyclosporine); AM9 (cyclosporine); S-Adenosyl-L-Methionine; S-Adenosylmethioninamine; Adenosine Monophosphate; 19-Hydroxyandrost-4-Ene-3,17-Dione; 5Alpha-Androstane-3,17-Dione; Androst-4-Ene-3,17-Dione; Androsterone; Androsterone 3-Glucosiduronic Acid; Anthranilate; Antipyrine; Alpha-Pinene Oxide; (+)-Alpha-Pinene; (20S)-20-Hydroxypregn-4-En-3-One; Aquacob(III)Alamin; L-Arabinose; Arachidic Acid; Arachidoyl Coenzyme A; Arachidonate; O-Arachidonoyl Ethanolamine; D-Arginine; Arginyl-Alanyl-Alanine; Arginyl-Alanine-Phenylalanine; Arginyl-Alanyl-Threonine; Arginyl-Arginine; Arginyl-Arginyl-Lysine; Arginyl-Arginyl-Metheonine; Arginyl-Cystinyl-Glycine; Arginyl-Cystinyl-Serine; Arginyl-Glutamyl-Glutamate.
Boundary reactions, extracellular, leaves the system: Arginyl-Glutamyl-Proline; Arginyl-Glycyl-Glycine; Arginyl-Histidyl-Threonine; Arginyl-Leucyl-Phenylalanine; Arginyl-Lysyl-Aspartate; Arginyl-Phenylalanine-Arginine; Arginyl-Prolyl-Methionine; Arginyl-Prolyl-Threonine; Arginyl-Seryl-Serine; L-Arginosuccinic Acid; Argtyrval; Arginyl-Valyl-Cysteine; Arginyl-Valyl-Tryptophan; L-Ascorbate; Asparaginyl-Asparaginyl-Arginine; Asparaginyl-Cysteinyl-Cysteine; Asparaginyl-Methionyl-Proline; Asparaginyl-Phenylalanyl-Aspartate; Asparaginyl-Phenylalanyl-Cysteine; Asparaginyl-Tyrosyl-Glycine; Asparaginyl-Tyrosyl-Phenylalanine; Asparaginyl-Tyrosyl-Threonine; Asparaginyl-Alanyl-Arginine; Aspartyl-Asparaginyl-Glutamate; Aspartyl-Glutamate; Aspartyl-Glutamyl-Proline; Aspartyl-Glutamyl-Tryptophan; Aspartyl-Histidyl-Cysteine; Aspartyl-Histidyl-Proline; Aspartyl-Lysyl-Glutamate; Aspartyl-Lysyl-Histidine; Aspartyl-Methionyl-Aspartate; Aspartyl-Prolyl-Lysine; Aspartyl-Valyl-Asparagine; Adenosine Triphosphate; atorvastatin-acid; atorvastatin-lactone; (+)-Alpha-Tocopherol; Alpha-Tocotrienol; Beta-Glucans; N-Benzoylglycinate; (R)-3-Hydroxybutyrate; Bis(Beta-Glucosyluronate)Bilirubin; Mono(Glucosyluronic Acid)Bilirubin; Bilirubin; Biliverdin; Biocytin; Biotin; Butyrate; Beta-Tocopherol; Benzoate; Nonanoic Acid; (S)-2-Aminobutanoate; Xanthurenic Acid; Chenodeoxycholate; N-Acetylmethionine; 5Alpha-Pregnane-3,20-Dione; 13-L-Hydroperoxylinoleic Acid; 5-Hydroxyeicosatetraenoate; (5Z,9E,14Z)-(8Xi,11R,12S)-11,12-Epoxy-8-Hydroxyicosa-5,9,14-Trienoate; 2-Hydroxyestrone; 2-Methoxyestrone; 16Alpha-Hydroxyestrone; 2-Hydroxyestradiol; 2-Methoxyestradiol-17Beta; Uroporphyrin I; Coproporphyrin I; Coproporphyrin Iii; Prostaglandin J2; Lipoxin A4; Lipoxin B4; (-)-Salsolinol; Picolinic Acid; Decenoyl Carnitine; Decanoyl Carnitine; Sebacoyl Carnitine; Anandamide; Dodecanedioyl Carnitine; 2-Arachidonoylglycerol; 5,6-Epoxy-8,11,14-eicosatrienoic Acid; 8,9-Epoxyeicosatrienoic Acid; 11,12-Epoxyeicosatrienoic Acid; 14,15-Epoxy-5,8,11-Eicosatrienoic Acid; 9,10-Epoxyoctadecenoic acid (9(10)-EpOME); (9Z)-12,13-Epoxyoctadecenoic acid (12(13)-EpOME); Hexadecanedioic Acid Mono-L-Carnitine Ester; Malonyl Carnitine; Butyryl Carnitine; Succinyl Carnitine; Tiglyl Carnitine; Glutaryl Carnitine; Hexanoyl Carnitine; Adipoyl Carnitine; Octenoyl Carnitine; Octanoyl Carnitine; Suberyl Carnitine; Cholic acid-24glucuronide, CA-24G; Cholic acid 3-sulfate; N-Carbamoyl-Beta-Alaninate; 3,5-Cyclic Adenosine Monophosphate; Caproic Acid; R-carboxy ibuprofen; S-carboxy ibuprofen; S-carboxy ibuprofen glucuronide; Carnosine; Beta-Carotene; (-)-Trans-Carveol; N-Carbamoyl-L-Aspartate; Chenodeoxycholic acid-24glucuronide, CDCA-24G; Chenodeoxycholic acid-3glucuronide, CDCA-3G; Cytidine-5'-DIphosphate; Cytidine-5'-Diphosphate-Ethanolamine; Alloxan; Malonic Dialdehyde; 6-Oxo-Prostaglandin F1Alpha; 5Beta-Cholestane-3Alpha,7Alpha,12Alpha,24S,25-Pentol; N-Acetyl-L-Cysteine; 17Alpha-Hydroxypregnenolone Sulfate; Homocysteine Thiolactone; 11-Dehydrothromboxane B2; N-Acetyl-L-Asparagine; 9-Cis-Retinoate; 5-Hydroxytryptophol; 3'-Carboxy-Alpha-Chromanol; Gama-Carboxyethyl-Hydroxychroman; Spermine Monoaldehyde; Spermine Dialdehyde; Spermidine Monoaldehyde 1; Spermidine Monoaldehyde 2; Spermidine Dialdehyde; Cyanosulfurous Acid Anion; 4-Hydroxy-2-Nonenal; 3-Methylcrotonoylglycine; Beta-Hydroxy-Beta-Methylbutyrate; 9,10-Hydroxyoctadec-12(Z)-Enoate; 12,13-Hydroxyoctadec-9(Z)-Enoate; 6,7-Dihydroxy-1,2,3,4-Tetrahydroisoquinoline; 3-O-Methyldopa; 5Alpha-Androstane-3Alpha,17Beta-Diol; Allopregnanolone; 3-Oxodocosanoyl Coenzyme A; 6-Trans-Leukotriene B4 (5S,12R-Dihydroxy-6E,8E,10E,14Z-Eicosatetraenoic Acid); 11-Cis-Eicosenoate; 15-Hydroxy-(8Z,11Z,13E)-Eicosatrienoate; Quinonoid Dihydrobiopterin; Maltononaose; Maltodecaose; Beta-Casomorphin; Neocasomorphin; Apelin-13.
Boundary reactions, extracellular, leaves the system: O-Methylhippurate; Hypochlorous Acid; Beta-Casomorphin (1-6); Neocasomorphin (1-5); Apelin (1-12); 15-Deoxy-Prostaglandin J2; Nitryl Chloride; N-Methylsalsolinol; Isovalerylglycine; Isobutyrylglycine; 2-Methylbutyrylglycine; 5-S-Glutathionyl-Dopamine; 21-Hydroxyallopregnanolone; 15-Deoxy-Pgd2; 1,2-Dehydrosalsolinol; Peroxynitrite; Kinetensin; Kinetensin 1-3; Kinetensin 1-7; Kinetensin 1-8; Kinetensin 4-8; Neuromedin N; Neuromedin N (1-4); Alpha-Cehc-Glucuronide; Gama-Cehc-Glucuronide; N-Acetyl-Seryl-Aspartyl-Lysyl-Proline; N-Acetyl-Seryl-Aspartate; Lysyl-Proline; Androsterone Sulfate; 5-Methoxytryptophol; 5,12,20-Trihete; 15R-Hydroxy-5Z,8Z,11Z,13E,17Z-Eicosapentaenoic Acid; 15(S)-(15R)-15-Hydroxyeicosa-5Z,8Z,11Z,13E,17Z-Pentaenoate; Leukotriene B5; (+-)-5-Hydroxy-6E,8Z,11Z,14Z,17Z-Eicosapentaenoic Acid; 18R-Hydroxy-5Z,8Z,11Z,14Z,16E-Eicosapentaenoic Acid; 5,15-Dihydroxyeicosatetraenoic Acid; 14,15-Dihete; L-Cysteinylglycine; Choline; Cholate; Choline Phosphate; Cholesterol; Cholesterol Sulfate; Chitin; Citrate; L-Citrulline; Docosapentaenoic Acid; Cytidine 5'-Monophosphate; Cytidine-5'-Monophosphate-N-Acetyl-Beta-Neuraminate; Coenzyme A; Cocaine; Coprostanol; Core 4; Core 5; Core 7; Core 8; Cortisone; Coumarin; Creatine; carboxy-gliclazide; N-Acylsphingosine; Ceramide 1-Phosphate; L-Carnitine; Creatinine; Cortisol; Corticosterone; Cervonic Acid, C22:6 N-3; cerivastatin; cerivastatin-M1; cerivastatin-M23; cerivastatin-M24; cyclosporine; cyclosporine-sulphate; Cytosine; Chondroitin Sulfate A (GalNac4S-Glca) Proteoglycan; Chondroitin Sulfate B / Dermatan Sulfate (Idoa2S-GalNac4S) Proteoglycan; Chondroitin Sulfate C (GalNac6S-Glca) Proteoglycan; Chondroitin Sulfate D (GlcNac6S-Glca2S) Proteoglycan; Chondroitin Sulfate E (GalNac4,6Dis-Glca) Proteoglycan; Cytidine-5'-Triphosphate; Hydrogen Cyanide; Cyanate; cysteine-conjugate-acetaminophen; Cysteamine; Cystyl-Asparaginyl-Methionine; Cystyl-Aspartyl-Phenylalanine; Cystyl-Cysteine; Cystyl-Glutaminyl-Methionine; Cystyl-Glutamyl-Histidine; Cystyl-Glutamyl-Tryptophan; Cystyl-Leucyl-Threonine; Cystyl-Seryl-Methionine; L-Cystathionine; Cystyl-Tyrosyl-Asparagine; Cytidine; 2-Deoxyadenosine; Diglyceride; Deoxycholic acid-24glucuronide, CDA-24G; Deoxycholic acid-3glucuronide, CDA-3G; Deoxycholic acid 3-sulfate; Deoxycholate; Deoxycytidylic Acid; (4Z,7Z,10Z,13Z,16Z)-Docosa-4,7,10,13,16-Pentaenoic Acid; Deoxycytidine; Dodecanoic Acid; Dodecenoyl Carnitine; Lauroyl Carnitine; Debrisoquine; Decadienoyl Carnitine; deoxy-fluvastatin-dinor; N-desisopropyl-fluvastatin; Glycochenodeoxycholate; Dgmp; Deoxyguanosine; Deoxyguanosine-5'-Triphosphate; Glycerone; Dihydroxyacetone Phosphate; 6,7-Dihydrobiopterin; 3Alpha,7Alpha-Dihydroxy-5Beta-Cholestanate; Dehydroascorbide; 3Beta-Hydroxyandrost-5-En-17-One; 3Beta-Hydroxyandrost-5-En-17-One 3-Sulfate; 7,8-Dihydrofolate; dehydro-gliclazide; C12:0-Ethanolamide, Didecanoyl Ethanolamide; Digalactosylceramidesulfate; Dihomo-Gamma-Linolenoyl Ethanolamide; Deoxyinosine; Deoxyinosine-5'-Triphosphate; Dihomo-Gamma-Linolenate; Demethylated Antipyrine; N,N-Dimethylglycine; 2,6 Dimethylheptanoyl Carnitine; 13-Docosenoate; Docosahexaenoyl Ethanolamide; Docosanoic Acid; Docosanedioicacid; Docosatetraenoyl Ethanolamide (22:4, Delta 7, 10, 13, 16); Dodecanedioic Acid; Dolichol, Human Liver Homolog; Dopamine; Dopamine-3-O-Glucuronide; Dopamine-4-O-Glucuronide; Dopamine 4-O-Sulphate; Dopamine 3-O-Sulfate; Dephospho Coenzyme A; 2-Deoxy-D-Ribose; Desmosterol; desacyl dehydro-pravastatin.
Boundary reactions, extracellular, leaves the system: Disialyl-T Antigen; Deoxythymidine-5'-Diphosphate; Deoxythymidine-5'-Phosphate; Deoxythymidine-5'-Triphosphate; Deoxyuridine; Phosphorylase-Limit Dextrin (Glycogenin-1,6{4[1,4-Glc], 4[1,4-Glc]}); Aflatoxin B1 Exo-8,9-Epoxide; 16Alpha-Hydroxydehydroepiandrosterone; Ebastine; Hydroxylated Ebastine; Ecgoninium Methyl Ester; Trans,Cis,Cis-2,11,14-Eicosatrienoic Acid; Omega-3-Arachidonic Acid; (9E)-Octadecenoic Acid; Elaidic carnitine; 31-O-Desmethyl,19-Hydroxy,37, 39-Epoxy-tacrolimus; Estradiol; 17Beta-Estradiol 3-Glucosiduronic Acid; Estriol; 16-Glucuronide-Estriol; Estrone; Estrone 3-Glucosiduronic Acid; Estrone 3-Sulfate; Ethanolamine; Ethanolamine Phosphate; Ethylmalonic Acid; Ethanol; F1Alpha; Flavin Adenine Dinucleotide Oxidized; Formaldehyde; D-Fructose 1,6-Bisphosphate; Iron (Fe3+); Flavin Mononucleotide; Formyl-N-Acetyl-5-Methoxykynurenamine; Folate; Formate; N-Formimidoyl-L-Glutamate; D-Fructose; L-Fucose; Iii3Fuc-Nlc6Cer; Lea Glycolipid; (Gal)2 (GalNac)1 (Glc)1 (GlcNac)1 (LFuc)2 (Cer)1; Iv3-A-Neuac,Iii3-A-Fuc-Nlc4Cer; Iv3-A-Neu5Ac,Iii4-A-Fuc-Lc4Cer; Ley Glycolipid; V3Fuc,Iii3Fuc-Nlc6Cer; (Gal)4 (Glc)1 (GlcNac)3 (LFuc)3 (Cer)1; (Gal)3 (Glc)1 (GlcNac)2 (LFuc)3 (Cer)1; Leb Glycolipid; Lacto-N-Fucopentaosyl Iii Ceramide; (Gal)3 (Glc)1 (GlcNac)1 (LFuc)2 (Cer)1; Fucosyl Galactosylgloboside; Fumarate; fluvastatin; des-isopropyl-dihydro-fluvastatin-tetranor; des-isopropyl-dihydro-fluvastatin-tetranor-glucuronide; D-Glucose 1-Phosphate; Glycerophosphocholine; D-Galactose; Gal-GlcNac-Gal Globoside; D-Galactosamine; (Gal)3 (Glc)1 (GlcNac)1 (LFuc)1 (Cer)1; (Gal)4 (Glc)1 (GlcNac)2 (LFuc)1 (Cer)1; (Gal)6 (Glc)1 (GlcNac)3 (LFuc)2 (Cer)1; Gal-Gal-Gal-Gal-Gal-Glc-Cer; D-Galactosyl-N-Acylsphingosine; Galactitol; D-Glucosamine; Globoside; Glycocholic acid 3-sulfate; Glycochenodeoxycholic acid 3-sulfate; Glycocholate; N-Acetylneuraminosyl-D-Galactosyl-N-Acetyl-D-Galactosaminyl-(N-Acetylneuraminosyl)-D-Galactosyl-D-Glucosylceramide Dianion; Gd1Beta; Gd1C; GalNac-Beta1->4(Neuac-Alpha2->8Neuac2->3)Gal-Beta1->4Glc-Beta1->1'Cer; Gd3; Glycodeoxycholic acid 3-sulfate; Guanosine-5'-Diphosphate; glucuronide-conjugate of 3-methoxy-acetaminophen; D-Gluconate; D-Glucarate; D-Glucuronate; Beta Glucan-Glycocholate Complex; Glutaminyl-Asparaginyl-Glutamine; Glutaminyl-Histidyl-Histidine; Glutaminyl-Histidyl-Lysine; Glutaminyl-Lysyl-Lysine; Glutaminyl-Lysyl-Tryptophan; Glutaminyl-Prolyl-Glutamate; Glutaminyl-Tryptophanyl-Glutamate; Glutaminyl-Tyrosyl-Leucine; Beta Glucan-Taurocholic Acid Complex; Beta Glucan-Taurodeoxycholic Acid Complex; 5-L-Glutamyl-L-Alanine; Glutaminyl-Arginyl-Leucine; Glutaminyl-Asparaginyl-Leucine; Gamma-L-Glutamyl-L-Cysteine; Glutamyl-Glutamate; Glutamyl-Isoleucyl-Lysine; Glutamyl-Leucine; Glutamyl-Methionine; Glutamyl-Methioninyl-Histidine; D-Glucosyl-N-Acylsphingosine; Glutaconate; Glutamyl-Threonine; Glutamyl-Threonyl-Lysine; Glutamyl-Tryptophanyl-Alanine; Glyoxylate; D-Glyceraldehyde; Glycine Betaine; Glycerol; D-Glycerate; (S)-Glycerate; Glycerol 2-Phosphate; Glycerol 3-Phosphate; Glycolate; Glycyl-Glycine; Glycogen, Structure 2 (Glycogenin-1,6-{7[1,4-Glc], 4[1,4-Glc]}); Glycogen, Structure 4 (Glycogenin-1,6-{2[1,4-Glc], [1,4-Glc]}); Glycogen, Structure 5 (Glycogenin-2[1,4-Glc]); Glycyl-Histidyl-Asparagine; Glycyl-Histidyl-Lysine; Glycylleucine; Glycyl-Lysyl-Cysteine; Glycyl-Lysyl-Phenylalanine; Glycyl-Phenylalanine; Glycylproline; Glycylsarcosine; Glycyl-Tyrosyl-Lysine; Glycyl-Valyl-Histidine; Gliclazide; Alpha-N-Acetylneuraminosyl-(2->3)-Beta-D-Galactosyl-(1->4)-Beta-D-Glucosylceramide; Guanosine-5'-Monophosphate; GlcNac-Alpha-1,4-Core 1; GlcNac-Alpha-1,4-Core 2; Gp1C; Gp1C Alpha; Glycophosphatidylinositol (Gpi) Signal Sequence (C-Terminal Peptide); Gq1B; Gq1Balpha; Guanosine; Gt1A; glucuronide-thiomethyl-acetaminophen conjugate; Glutathione Disulfide (Oxidized Glutathione); Reduced Glutathione; Guanosine-5'-Triphosphate; Guanine; Guanidinoacetic Acid; Glycoursodeoxycholic acid 3-sulfate.

Subsystem: Exchange/demand reaction